Pathway: Nucleotide metabolism - Marinagarivorans cellulosilyticus
KEGG pathway marq01232
Organism: Marinagarivorans cellulosilyticus (Prokaryotes > Bacteria > other Gammaproteobacteria > Marinagarivorans)
Derived from the reference map by orthology, which does not show that the pathway is active here.
Only part of this genome's gene assignments is listed here.
Class: Pathway map

Deoxyribonucleotide biosynthesis, ADP/GDP/CDP/UDP => dATP/dGTP/dCTP/dUTP (module M00053, complete in this genome)
1) ADP => dADP. dADP + Thioredoxin disulfide + H2O <=> Thioredoxin + ADP (R02017, EC 1.17.4.1). Catalysed by ribonucleoside-diphosphate reductase alpha chain: MARGE09_P1368; ribonucleoside-diphosphate reductase beta chain: MARGE09_P2747.
2) dADP <=> dATP. ATP + dADP <=> ADP + dATP (R01137, EC 2.7.4.6). Catalysed by nucleoside-diphosphate kinase: MARGE09_P2284.
3) New starting compound: GDP => dGDP. dGDP + Thioredoxin disulfide + H2O <=> GDP + Thioredoxin (R02019, EC 1.17.4.1). Catalysed by ribonucleoside-diphosphate reductase alpha chain: MARGE09_P1368; ribonucleoside-diphosphate reductase beta chain: MARGE09_P2747.
4) dGDP <=> dGTP. ATP + dGDP <=> ADP + dGTP (R01857, EC 2.7.4.6). Catalysed by nucleoside-diphosphate kinase: MARGE09_P2284.
5) New starting compound: CDP => dCDP. dCDP + Thioredoxin disulfide + H2O <=> Thioredoxin + CDP (R02024, EC 1.17.4.1). Catalysed by ribonucleoside-diphosphate reductase alpha chain: MARGE09_P1368; ribonucleoside-diphosphate reductase beta chain: MARGE09_P2747.
6) dCDP <=> dCTP. ATP + dCDP <=> ADP + dCTP (R02326, EC 2.7.4.6). Catalysed by nucleoside-diphosphate kinase: MARGE09_P2284.
7) New starting compound: UDP <=> dUDP. dUDP + Thioredoxin disulfide + H2O <=> Thioredoxin + UDP (R02018, EC 1.17.4.1). Catalysed by ribonucleoside-diphosphate reductase alpha chain: MARGE09_P1368; ribonucleoside-diphosphate reductase beta chain: MARGE09_P2747.
8) dUDP <=> dUTP. ATP + dUDP <=> ADP + dUTP (R02331, EC 2.7.4.6). Catalysed by nucleoside-diphosphate kinase: MARGE09_P2284.

Guanine ribonucleotide biosynthesis, IMP => GDP,GTP (module M00050, complete in this genome)
1) IMP => Xanthosine 5'-phosphate. IMP + NAD+ + H2O <=> Xanthosine 5'-phosphate + NADH + H+ (R01130, EC 1.1.1.205). Catalysed by IMP dehydrogenase: MARGE09_P0990.
2) Xanthosine 5'-phosphate => GMP. ATP + Xanthosine 5'-phosphate + Ammonia <=> AMP + Diphosphate + GMP (R01230, EC 6.3.5.2). Catalysed by GMP synthase (glutamine-hydrolysing): MARGE09_P0991. Alternatively: ATP + Xanthosine 5'-phosphate + L-Glutamine + H2O <=> AMP + Diphosphate + GMP + L-Glutamate (R01231, EC 6.3.5.2). Catalysed by GMP synthase (glutamine-hydrolysing): MARGE09_P0991.
3) GMP <=> GDP. ATP + GMP <=> ADP + GDP (R00332, EC 2.7.4.8). Catalysed by guanylate kinase: MARGE09_P0655.
4) GDP <=> GTP. ATP + GDP <=> ADP + GTP (R00330, EC 2.7.4.6). Catalysed by nucleoside-diphosphate kinase: MARGE09_P2284.

Pyrimidine ribonucleotide biosynthesis, UMP => UDP/UTP,CDP/CTP (module M00052, complete in this genome)
1) UMP <=> UDP. ATP + UMP <=> ADP + UDP (R00158, EC 2.7.4.22). Catalysed by uridylate kinase: MARGE09_P1695.
2) UDP <=> UTP. ATP + UDP <=> ADP + UTP (R00156, EC 2.7.4.6). Catalysed by nucleoside-diphosphate kinase: MARGE09_P2284.
3) UTP => CTP. ATP + UTP + Ammonia <=> ADP + Orthophosphate + CTP (R00571, EC 6.3.4.2). Catalysed by CTP synthase: MARGE09_P3032. Alternatively: ATP + UTP + L-Glutamine + H2O <=> ADP + Orthophosphate + CTP + L-Glutamate (R00573, EC 6.3.4.2). Catalysed by CTP synthase: MARGE09_P3032.
4) CTP <=> CDP. ATP + CDP <=> ADP + CTP (R00570, EC 2.7.4.6). Catalysed by nucleoside-diphosphate kinase: MARGE09_P2284.

Adenine ribonucleotide biosynthesis, IMP => ADP,ATP (module M00049, complete in this genome)
1) IMP => N6-(1,2-Dicarboxyethyl)-AMP. GTP + IMP + L-Aspartate <=> GDP + Orthophosphate + N6-(1,2-Dicarboxyethyl)-AMP (R01135, EC 6.3.4.4). Catalysed by adenylosuccinate synthase: MARGE09_P0841.
2) N6-(1,2-Dicarboxyethyl)-AMP => AMP. N6-(1,2-Dicarboxyethyl)-AMP <=> Fumarate + AMP (R01083, EC 4.3.2.2). Catalysed by adenylosuccinate lyase: MARGE09_P3074.
3) AMP <=> ADP. ATP + AMP <=> 2 ADP (R00127, EC 2.7.4.3). Catalysed by adenylate kinase: MARGE09_P2698.
4) ADP <=> ATP. ATP + NDP <=> ADP + Nucleoside triphosphate (R00331, EC 2.7.4.6). Catalysed by nucleoside-diphosphate kinase: MARGE09_P2284.

Pyrimidine deoxyribonucleotide biosynthesis, UDP => dTTP (module M00938, partly present)
1) UDP <=> dUDP. Reaction R02018 (MARGE09_P1368, MARGE09_P2747), as in step 7 of module M00053.
2) dUDP <=> dUTP. Reaction R02331 (MARGE09_P2284), as in step 8 of module M00053.
3) dUTP => dUMP. Reaction R02100.
4) dUMP => dTMP. dUMP + 5,10-Methylenetetrahydrofolate <=> Dihydrofolate + dTMP (R02101, EC 2.1.1.45). Catalysed by thymidylate synthase: MARGE09_P3922.
5) dTMP => dTDP. ATP + dTMP <=> ADP + dTDP (R02094, EC 2.7.4.9). Catalysed by dTMP kinase: MARGE09_P0957.
6) dTDP <=> dTTP. ATP + dTDP <=> ADP + dTTP (R02093, EC 2.7.4.6). Catalysed by nucleoside-diphosphate kinase: MARGE09_P2284.

Adenine ribonucleotide degradation, AMP => Urate (module M00958, partly present)
1) AMP => IMP. Reaction R00181.
2) IMP => Inosine. IMP + H2O <=> Inosine + Orthophosphate (R01126, EC 3.1.3.5). Catalysed by 5'-nucleotidase: MARGE09_P3169.
3) From the substrate of step 1: AMP => Adenosine. AMP + H2O <=> Adenosine + Orthophosphate (R00183, EC 3.1.3.5). Catalysed by 5'-nucleotidase: MARGE09_P3169.
4) Adenosine => Inosine. Adenosine + H2O <=> Inosine + Ammonia (R01560, EC 3.5.4.4). Catalysed by purine-nucleoside/S-methyl-5'-thioadenosine phosphorylase / adenosine deaminase: MARGE09_P3665.
5) Inosine <=> Hypoxanthine. Inosine + Orthophosphate <=> Hypoxanthine + alpha-D-Ribose 1-phosphate (R01863, EC 2.4.2.1). Catalysed by purine-nucleoside/S-methyl-5'-thioadenosine phosphorylase / adenosine deaminase: MARGE09_P3665; purine/pyrimidine-nucleoside phosphorylase: MARGE09_P3143.
6) Hypoxanthine => Xanthine. Reaction R01768 or R01769.
7) Xanthine => Urate. Reaction R02103 or R02107.

Guanine ribonucleotide degradation, GMP => Urate (module M00959, partly present)
1) GMP => Guanosine. GMP + H2O <=> Guanosine + Orthophosphate (R01227, EC 3.1.3.5). Catalysed by 5'-nucleotidase: MARGE09_P3169.
2) Guanosine <=> Guanine. Guanosine + Orthophosphate <=> Guanine + alpha-D-Ribose 1-phosphate (R02147, EC 2.4.2.1). Catalysed by purine-nucleoside/S-methyl-5'-thioadenosine phosphorylase / adenosine deaminase: MARGE09_P3665; purine/pyrimidine-nucleoside phosphorylase: MARGE09_P3143.
3) Guanine => Xanthine. Reaction R01676.
4) Xanthine => Urate. Reaction R02103 or R02107.

Further reactions
- AMP => Adenine. AMP + H2O <=> Adenine + D-Ribose 5-phosphate (R00182, EC 3.2.2.4). Catalysed by pyrimidine/purine-5'-nucleotide nucleosidase: MARGE09_P3347.
- Hypoxanthine => IMP. IMP + Diphosphate <=> Hypoxanthine + 5-Phospho-alpha-D-ribose 1-diphosphate (R01132, EC 2.4.2.8). Catalysed by hypoxanthine phosphoribosyltransferase: MARGE09_P3669.
- dGMP => Deoxyguanosine. dGMP + H2O <=> Deoxyguanosine + Orthophosphate (R01968, EC 3.1.3.5, 3.1.3.89). Catalysed by 5'-nucleotidase: MARGE09_P3169; 5'-deoxynucleotidase: MARGE09_P2044.
- Guanine => GMP. GMP + Diphosphate <=> Guanine + 5-Phospho-alpha-D-ribose 1-diphosphate (R01229, EC 2.4.2.8). Catalysed by hypoxanthine phosphoribosyltransferase: MARGE09_P3669.
- dGMP <=> dGDP. ATP + dGMP <=> ADP + dGDP (R02090, EC 2.7.4.8). Catalysed by guanylate kinase: MARGE09_P0655.
- CMP => Cytosine. CMP + H2O <=> Cytosine + D-Ribose 5-phosphate (R00510, EC 3.2.2.10). Catalysed by pyrimidine/purine-5'-nucleotide nucleosidase: MARGE09_P3347.
- UMP => Uridine. UMP + H2O <=> Uridine + Orthophosphate (R00963, EC 3.1.3.5). Catalysed by 5'-nucleotidase: MARGE09_P3169.
- UMP => Uracil. UMP + H2O <=> Uracil + D-Ribose 5-phosphate (R12955, EC 3.2.2.10). Catalysed by pyrimidine/purine-5'-nucleotide nucleosidase: MARGE09_P3347.
- Uridine <=> Uracil. Uridine + Orthophosphate <=> Uracil + alpha-D-Ribose 1-phosphate (R01876, EC 2.4.2.2). Catalysed by purine/pyrimidine-nucleoside phosphorylase: MARGE09_P3143.
- CMP => Cytidine. CMP + H2O <=> Cytidine + Orthophosphate (R00511, EC 3.1.3.5). Catalysed by 5'-nucleotidase: MARGE09_P3169.
- CMP <=> CDP. ATP + CMP <=> ADP + CDP (R00512, EC 2.7.4.25). Catalysed by CMP/dCMP kinase: MARGE09_P3013.
- Cytidine <=> Cytosine. Cytidine + Orthophosphate <=> Cytosine + alpha-D-Ribose 1-phosphate (R02296, EC 2.4.2.2). Catalysed by purine/pyrimidine-nucleoside phosphorylase: MARGE09_P3143.
- dCTP => dCMP. dCTP + H2O <=> dCMP + Diphosphate (R01668, EC 3.6.1.12). Catalysed by dCTP diphosphatase: MARGE09_P2510.
- dUMP => dUDP. ATP + dUMP <=> ADP + dUDP (R02098, EC 2.7.4.9). Catalysed by dTMP kinase: MARGE09_P0957.
- dUMP => Deoxyuridine. dUMP + H2O <=> Deoxyuridine + Orthophosphate (R02102, EC 3.1.3.5, 3.1.3.89). Catalysed by 5'-nucleotidase: MARGE09_P3169; 5'-deoxynucleotidase: MARGE09_P2044.
- dCMP => Deoxycytidine. dCMP + H2O <=> Deoxycytidine + Orthophosphate (R01664, EC 3.1.3.5, 3.1.3.89). Catalysed by 5'-nucleotidase: MARGE09_P3169; 5'-deoxynucleotidase: MARGE09_P2044.
- dCMP <=> dCDP. ATP + dCMP <=> ADP + dCDP (R01665, EC 2.7.4.25). Catalysed by CMP/dCMP kinase: MARGE09_P3013.
- dCTP => dUTP. dCTP + H2O <=> dUTP + Ammonia (R02325, EC 3.5.4.13). Catalysed by dCTP deaminase: MARGE09_P2179.
- dTMP => Thymidine. dTMP + H2O <=> Thymidine + Orthophosphate (R01569, EC 3.1.3.5, 3.1.3.89). Catalysed by 5'-nucleotidase: MARGE09_P3169; 5'-deoxynucleotidase: MARGE09_P2044.
- dTMP => Thymine. dTMP + H2O <=> Thymine + 2-Deoxy-D-ribose 1-phosphate (R12956, EC 3.2.2.10). Catalysed by pyrimidine/purine-5'-nucleotide nucleosidase: MARGE09_P3347.
- Thymidine <=> Thymine. Thymidine + Orthophosphate <=> Thymine + 2-Deoxy-D-ribose 1-phosphate (R01570, EC 2.4.2.2). Catalysed by purine/pyrimidine-nucleoside phosphorylase: MARGE09_P3143.
- dTTP => dTMP. dTTP + H2O <=> dTMP + Diphosphate (R11323, EC 3.6.1.9). Catalysed by nucleoside triphosphate diphosphatase: MARGE09_P2697.
- Adenosine <=> Adenine. Adenosine + Orthophosphate <=> Adenine + alpha-D-Ribose 1-phosphate (R01561, EC 2.4.2.1). Catalysed by purine-nucleoside/S-methyl-5'-thioadenosine phosphorylase / adenosine deaminase: MARGE09_P3665; purine/pyrimidine-nucleoside phosphorylase: MARGE09_P3143.
- Xanthine => Xanthosine 5'-phosphate. Xanthosine 5'-phosphate + Diphosphate <=> Xanthine + 5-Phospho-alpha-D-ribose 1-diphosphate (R02142, EC 2.4.2.8). Catalysed by hypoxanthine phosphoribosyltransferase: MARGE09_P3669.
- Xanthosine 5'-phosphate => Xanthosine. Xanthosine 5'-phosphate + H2O <=> Xanthosine + Orthophosphate (R02719, EC 3.1.3.5). Catalysed by 5'-nucleotidase: MARGE09_P3169.
- Xanthosine <=> Xanthine. Xanthosine + Orthophosphate <=> Xanthine + alpha-D-Ribose 1-phosphate (R02297, EC 2.4.2.1). Catalysed by purine/pyrimidine-nucleoside phosphorylase: MARGE09_P3143.
- ATP => AMP. ATP + H2O <=> AMP + Diphosphate (R00087, EC 3.6.1.9). Catalysed by nucleoside triphosphate diphosphatase: MARGE09_P2697.
- GTP => GMP. GTP + H2O <=> GMP + Diphosphate (R00426, EC 3.6.1.9). Catalysed by nucleoside triphosphate diphosphatase: MARGE09_P2697.
- UTP => UMP. UTP + H2O <=> UMP + Diphosphate (R00662, EC 3.6.1.9). Catalysed by nucleoside triphosphate diphosphatase: MARGE09_P2697.
- CTP => CMP. CTP + H2O <=> CMP + Diphosphate (R00515, EC 3.6.1.9). Catalysed by nucleoside triphosphate diphosphatase: MARGE09_P2697.
- XTP => Xanthosine 5'-phosphate. XTP + H2O <=> Xanthosine 5'-phosphate + Diphosphate (R02720, EC 3.6.1.66). Catalysed by XTP/dITP diphosphohydrolase: MARGE09_P2147.
- dIDP <=> dITP. ATP + dIDP <=> ADP + dITP (R03530, EC 2.7.4.6). Catalysed by nucleoside-diphosphate kinase: MARGE09_P2284.
- dITP => 2'-Deoxyinosine 5'-phosphate. dITP + H2O <=> 2'-Deoxyinosine 5'-phosphate + Diphosphate (R03531, EC 3.6.1.66). Catalysed by XTP/dITP diphosphohydrolase: MARGE09_P2147.
- 2'-Deoxyinosine 5'-phosphate => Deoxyinosine. 2'-Deoxyinosine 5'-phosphate + H2O <=> Deoxyinosine + Orthophosphate (R12958, EC 3.1.3.5, 3.1.3.89). Catalysed by 5'-nucleotidase: MARGE09_P3169; 5'-deoxynucleotidase: MARGE09_P2044.
- IDP <=> ITP. ATP + IDP <=> ADP + ITP (R00722, EC 2.7.4.6). Catalysed by nucleoside-diphosphate kinase: MARGE09_P2284.
- dAMP <=> dADP. ATP + dAMP <=> ADP + dADP (R01547, EC 2.7.4.3). Catalysed by adenylate kinase: MARGE09_P2698.
- dAMP => Deoxyadenosine. dAMP + H2O <=> Deoxyadenosine + Orthophosphate (R02088, EC 3.1.3.5, 3.1.3.89). Catalysed by 5'-nucleotidase: MARGE09_P3169; 5'-deoxynucleotidase: MARGE09_P2044.

Modules complete in this genome
- Adenine ribonucleotide biosynthesis, IMP => ADP,ATP (M00049)
- Guanine ribonucleotide biosynthesis, IMP => GDP,GTP (M00050)
- Pyrimidine ribonucleotide biosynthesis, UMP => UDP/UTP,CDP/CTP (M00052)
- Deoxyribonucleotide biosynthesis, ADP/GDP/CDP/UDP => dATP/dGTP/dCTP/dUTP (M00053)
